A KEGG organism pathway
Organism: Aquimarina muelleri (Prokaryotes > Bacteria > Bacteroidota > Aquimarina)
Derived from the reference map by orthology, which does not show that the pathway is active here.
Only part of this genome's gene assignments is listed here. (part 3 of 3)

## Further reactions
  UDP-N-acetyl-alpha-D-glucosamine <=> UDP-N-acetyl-3-(1-carboxyvinyl)-D-glucosamine. Phosphoenolpyruvate + UDP-N-acetyl-alpha-D-glucosamine <=> UDP-N-acetyl-3-(1-carboxyvinyl)-D-glucosamine + Orthophosphate (R00660, EC 2.5.1.7). Catalysed by UDP-N-acetylglucosamine 1-carboxyvinyltransferase: murA (ACSTS3_07665).
  (2R)-3-Sulfolactate <=> 3-Sulfopyruvate. (2R)-3-Sulfolactate + NAD+ <=> 3-Sulfopyruvate + NADH + H+ (R07136, EC 1.1.1.37). Catalysed by malate dehydrogenase: mdh.
  L-Tyrosine <=> 3-(4-Hydroxyphenyl)pyruvate. L-Tyrosine + 2-Oxoglutarate <=> 3-(4-Hydroxyphenyl)pyruvate + L-Glutamate (R00734, EC 2.6.1.1, 2.6.1.9). Catalysed by aspartate aminotransferase: ACSTS3_12750; histidinol-phosphate aminotransferase: hisC.
  4-Fumarylacetoacetate <=> Acetoacetate + Fumarate. Acetoacetate + Fumarate <=> 4-Fumarylacetoacetate + H2O (R01364, EC 3.7.1.2). Catalysed by fumarylacetoacetase: fahA (ACSTS3_03170).
  GTP <=> (8S)-3',8-Cyclo-7,8-dihydroguanosine 5'-triphosphate. GTP + S-Adenosyl-L-methionine + Reduced acceptor <=> (8S)-3',8-Cyclo-7,8-dihydroguanosine 5'-triphosphate + 5'-Deoxyadenosine + L-Methionine + Acceptor (R09394, EC 4.1.99.22). Catalysed by GTP 3',8-cyclase: moaA (ACSTS3_20210).
  L-Serine <=> Pyruvate. L-Serine <=> Pyruvate + Ammonia (R00220, EC 4.3.1.19). Catalysed by threonine dehydratase: ilvA.
  8-Amino-7-(carboxyamino)nonanoate <=> Dethiobiotin. 8-Amino-7-(carboxyamino)nonanoate + ATP <=> Dethiobiotin + ADP + Orthophosphate (R12934, EC 6.3.3.3). Catalysed by dethiobiotin synthetase: bioD.
  Sulfate <=> Adenylyl sulfate. ATP + Sulfate <=> Diphosphate + Adenylyl sulfate (R00529, EC 2.7.7.4). Catalysed by sulfate adenylyltransferase subunit 2: cysD (ACSTS3_13220).
  3'-Phosphoadenylyl sulfate <=> Sulfite. Thioredoxin + 3'-Phosphoadenylyl sulfate <=> Thioredoxin disulfide + Sulfite + Adenosine 3',5'-bisphosphate (R02021, EC 1.8.4.8). Catalysed by phosphoadenosine phosphosulfate reductase: ACSTS3_13225.
  (R)-2-Methylmalate <=> 2-Methylmaleate. (R)-2-Methylmalate <=> 2-Methylmaleate + H2O (R03896, EC 4.2.1.35). Catalysed by 3-isopropylmalate/(R)-2-methylmalate dehydratase small subunit: leuD.
  2-Methylmaleate <=> D-erythro-3-Methylmalate. 2-Methylmaleate + H2O <=> D-erythro-3-Methylmalate (R03898, EC 4.2.1.35). Catalysed by 3-isopropylmalate/(R)-2-methylmalate dehydratase small subunit: leuD.
  D-erythro-3-Methylmalate <=> 2-Oxobutanoate. 2-Oxobutanoate + CO2 + NADH + H+ <=> D-erythro-3-Methylmalate + NAD+ (R00994, EC 1.1.1.85). Catalysed by 3-isopropylmalate dehydrogenase: leuB.
  UDP-alpha-D-galactose <=> UDP-glucose. UDP-glucose <=> UDP-alpha-D-galactose (R00291, EC 5.1.3.2). Catalysed by UDP-glucose 4-epimerase: ACSTS3_13890, galE (ACSTS3_20915).
  3-Phosphonooxypyruvate <=> O-Phospho-L-serine. O-Phospho-L-serine + 2-Oxoglutarate <=> 3-Phosphonooxypyruvate + L-Glutamate (R04173, EC 2.6.1.52). Catalysed by phosphoserine aminotransferase: serC.
  Phenylpyruvate <=> L-Phenylalanine. L-Phenylalanine + 2-Oxoglutarate <=> Phenylpyruvate + L-Glutamate (R00694, EC 2.6.1.1, 2.6.1.9). Catalysed by aspartate aminotransferase: ACSTS3_12750; histidinol-phosphate aminotransferase: hisC.
  UDP-N-acetyl-alpha-D-glucosamine <=> UDP-N-acetyl-D-mannosamine (R00420, EC 5.1.3.14). Catalysed by UDP-N-acetylglucosamine 2-epimerase (non-hydrolysing): wecB (ACSTS3_17580).
  D-Ribose 5-phosphate <=> 5-Phospho-alpha-D-ribose 1-diphosphate. ATP + D-Ribose 5-phosphate <=> AMP + 5-Phospho-alpha-D-ribose 1-diphosphate (R01049, EC 2.7.6.1). Catalysed by ribose-phosphate pyrophosphokinase: prs (ACSTS3_06350).
  2-Oxoadipate <=> Glutaryl-CoA. 2-Oxoadipate + CoA + NAD+ <=> Glutaryl-CoA + CO2 + NADH + H+ (R01933, EC 1.2.1.-). Catalysed by dihydrolipoyl dehydrogenase: lpdA.
  Malonyl-[acyl-carrier protein] + Hexadecanoyl-[acp] <=> 3-Oxostearoyl-[acp]. Hexadecanoyl-[acp] + Malonyl-[acyl-carrier protein] <=> 3-Oxostearoyl-[acp] + Acyl-carrier protein + CO2 (R07762, EC 2.3.1.41). Catalysed by 3-oxoacyl-[acyl-carrier-protein] synthase I: ACSTS3_15780, ACSTS3_15795, ACSTS3_15855.
  3-Oxostearoyl-[acp] <=> (3R)-3-Hydroxyoctadecanoyl-[acyl-carrier protein]. 3-Oxostearoyl-[acp] + NADPH + H+ <=> (3R)-3-Hydroxyoctadecanoyl-[acyl-carrier protein] + NADP+ (R07763, EC 1.1.1.100). Catalysed by 3-oxoacyl-[acyl-carrier protein] reductase: fabG.
  Propanoyl-CoA <=> Propanoyl phosphate. Propanoyl-CoA + Orthophosphate <=> Propanoyl phosphate + CoA (R00921, EC 2.3.1.8). Catalysed by phosphate acetyltransferase: pta.
  L-Glutamate <=> L-Glutamine. L-Glutamine + H2O <=> L-Glutamate + Ammonia (R00256, EC 3.5.1.2, 6.3.5.5). Catalysed by glutaminase: ACSTS3_12520; carbamoyl-phosphate synthase large subunit: carB; carbamoyl-phosphate synthase small subunit: carA.
  2-Oxoglutaramate <=> 2-Oxoglutarate. 2-Oxoglutaramate + H2O <=> 2-Oxoglutarate + Ammonia (R00269, EC 3.5.1.3). Catalysed by omega-amidase: ACSTS3_18885.
  L-Glutamate <=> D-Glutamate (R00260, EC 5.1.1.3). Catalysed by glutamate racemase: murI (ACSTS3_14700).
  (4R)-4-Hydroxy-2-oxoglutarate <=> L-erythro-4-Hydroxyglutamate. L-erythro-4-Hydroxyglutamate + 2-Oxoglutarate <=> (4R)-4-Hydroxy-2-oxoglutarate + L-Glutamate (R05052, EC 2.6.1.1). Catalysed by aspartate aminotransferase: ACSTS3_12750.
  Acetate <=> Acetyl adenylate. ATP + Acetate <=> Diphosphate + Acetyl adenylate (R00316, EC 6.2.1.1). Catalysed by acetyl-CoA synthetase: acs.
  Acetyl adenylate <=> Acetyl-CoA. Acetyl adenylate + CoA <=> AMP + Acetyl-CoA (R00236, EC 6.2.1.1). Catalysed by acetyl-CoA synthetase: acs.
  Pyruvate <=> Acetyl-CoA. Pyruvate + CoA + NAD+ <=> Acetyl-CoA + CO2 + NADH + H+ (R00209, EC 1.2.1.104). Catalysed by pyruvate dehydrogenase E1 component subunit alpha: pdhA (ACSTS3_00415); dihydrolipoyl dehydrogenase: lpdA.
  L-Cysteate <=> 3-Sulfopyruvate. L-Cysteate + 2-Oxoglutarate <=> 3-Sulfopyruvate + L-Glutamate (R02433, EC 2.6.1.1). Catalysed by aspartate aminotransferase: ACSTS3_12750.
  3-Sulfinylpyruvate <=> 3-Sulfino-L-alanine. 3-Sulfino-L-alanine + 2-Oxoglutarate <=> 3-Sulfinylpyruvate + L-Glutamate (R02619, EC 2.6.1.1). Catalysed by aspartate aminotransferase: ACSTS3_12750.
  Mercaptopyruvate <=> L-Cysteine. L-Cysteine + 2-Oxoglutarate <=> Mercaptopyruvate + Glutamate (R00896, EC 2.6.1.1). Catalysed by aspartate aminotransferase: ACSTS3_12750.
  Phosphoenolpyruvate <=> Pyruvate. Nucleoside triphosphate + Pyruvate <=> NDP + Phosphoenolpyruvate (R02320, EC 2.7.1.40). Catalysed by pyruvate kinase: pyk.
  Oxaloacetate <=> L-Aspartate. L-Aspartate + H2O + Oxygen <=> Oxaloacetate + Ammonia + Hydrogen peroxide (R00357, EC 1.4.3.16). Catalysed by L-aspartate oxidase: nadB.
  2-Oxoglutarate <=> Succinyl-CoA. 2-Oxoglutarate + CoA + NAD+ <=> Succinyl-CoA + CO2 + NADH + H+ (R08549, EC 1.2.1.105). Catalysed by dihydrolipoyl dehydrogenase: lpdA.
  D-Glutamate <=> D-Glutamine. D-Glutamine + H2O <=> D-Glutamate + Ammonia (R01579, EC 3.5.1.2). Catalysed by glutaminase: ACSTS3_12520.
  2-Methylprop-2-enoyl-CoA <=> (S)-3-Hydroxyisobutyryl-CoA. 2-Methylprop-2-enoyl-CoA + H2O <=> (S)-3-Hydroxyisobutyryl-CoA (R04224, EC 4.2.1.17). Catalysed by enoyl-CoA hydratase: ACSTS3_05660.
  Itaconate <=> Itaconyl-CoA. ATP + Itaconate + CoA <=> ADP + Orthophosphate + Itaconyl-CoA (R02404, EC 6.2.1.5). Catalysed by succinyl-CoA synthetase alpha subunit: sucD; succinyl-CoA synthetase beta subunit: sucC.
  GDP <=> GTP. GTP + Pyruvate <=> GDP + Phosphoenolpyruvate (R00430, EC 2.7.1.40). Catalysed by pyruvate kinase: pyk.
  Xanthosine 5'-phosphate <=> Xanthosine. Xanthosine 5'-phosphate + H2O <=> Xanthosine + Orthophosphate (R02719, EC 3.1.3.5). Catalysed by 5'/3'-nucleotidase: surE.
  Xanthosine <=> Xanthine. Xanthosine + Orthophosphate <=> Xanthine + alpha-D-Ribose 1-phosphate (R02297, EC 2.4.2.1). Catalysed by purine-nucleoside phosphorylase: deoD.
  Deoxyguanosine <=> dGMP. dGMP + H2O <=> Deoxyguanosine + Orthophosphate (R01968, EC 3.1.3.5). Catalysed by 5'/3'-nucleotidase: surE.
  Deoxyguanosine <=> Guanine. Deoxyguanosine + Orthophosphate <=> Guanine + 2-Deoxy-D-ribose 1-phosphate (R01969, EC 2.4.2.1). Catalysed by purine-nucleoside phosphorylase: deoD.
  GTP <=> dGTP. GTP + Formate <=> dGTP + CO2 + H2O (R11633, EC 1.1.98.6). Catalysed by ribonucleoside-triphosphate reductase (formate): nrdD (ACSTS3_10240).
  Tetrahydrofolate <=> 10-Formyltetrahydrofolate. 10-Formyltetrahydrofolate + H2O <=> Formate + Tetrahydrofolate (R00944, EC 3.5.1.10). Catalysed by formyltetrahydrofolate deformylase: purU (ACSTS3_02030).
  Tetrahydrofolate <=> 5,10-Methenyltetrahydrofolate. 5'-Phosphoribosylglycinamide + 5,10-Methenyltetrahydrofolate + H2O <=> 5'-Phosphoribosyl-N-formylglycinamide + Tetrahydrofolate (R04326, EC 2.1.2.2). Catalysed by phosphoribosylglycinamide formyltransferase 1: purN.
  Adenosine <=> Adenine. Adenosine + Orthophosphate <=> Adenine + alpha-D-Ribose 1-phosphate (R01561, EC 2.4.2.1). Catalysed by purine-nucleoside phosphorylase: deoD.
  dATP <=> dADP. dATP + Pyruvate <=> dADP + Phosphoenolpyruvate (R01138, EC 2.7.1.40). Catalysed by pyruvate kinase: pyk.
  dAMP <=> Deoxyadenosine. dAMP + H2O <=> Deoxyadenosine + Orthophosphate (R02088, EC 3.1.3.5). Catalysed by 5'/3'-nucleotidase: surE.
  Deoxyadenosine <=> Adenine. Deoxyadenosine + Orthophosphate <=> Adenine + 2-Deoxy-D-ribose 1-phosphate (R02557, EC 2.4.2.1). Catalysed by purine-nucleoside phosphorylase: deoD.
  dAMP <=> Deoxyadenosine. ATP + Deoxyadenosine <=> ADP + dAMP (R02089, EC 2.7.1.76). Catalysed by deoxyadenosine/deoxycytidine kinase: ACSTS3_13285.
  ATP <=> dATP. ATP + Formate <=> dATP + CO2 + H2O (R11634, EC 1.1.98.6). Catalysed by ribonucleoside-triphosphate reductase (formate): nrdD.
  Dimethyl sulfide <=> Dimethyl sulfoxide. Dimethyl sulfide + Menaquinone + H2O <=> Dimethyl sulfoxide + Menaquinol (R09501, EC 1.8.5.3). Catalysed by dimethyl sulfoxide reductase iron-sulfur subunit: ACSTS3_20090.
  Hypoxanthine <=> Deoxyinosine. Deoxyinosine + Orthophosphate <=> Hypoxanthine + 2-Deoxy-D-ribose 1-phosphate (R02748, EC 2.4.2.1). Catalysed by purine-nucleoside phosphorylase: deoD.
  CMP <=> Cytidine. CMP + H2O <=> Cytidine + Orthophosphate (R00511, EC 3.1.3.5). Catalysed by 5'/3'-nucleotidase: surE.
  CMP <=> Cytidine. ATP + Cytidine <=> ADP + CMP (R00513, EC 2.7.1.48). Catalysed by uridine kinase: udk (ACSTS3_10885).
  CMP <=> Cytidine. UTP + Cytidine <=> UDP + CMP (R00516). Catalysed by uridine kinase: udk.
  CMP <=> Cytidine. GTP + Cytidine <=> GDP + CMP (R00517, EC 2.7.1.48). Catalysed by uridine kinase: udk.
  CMP <=> Cytidine. dATP + Cytidine <=> dADP + CMP (R01548). Catalysed by uridine kinase: udk.
  CMP <=> Cytidine. dGTP + Cytidine <=> dGDP + CMP (R02091). Catalysed by uridine kinase: udk.
  CMP <=> Cytidine. dCTP + Cytidine <=> dCDP + CMP (R02371). Catalysed by uridine kinase: udk.
  CMP <=> Cytidine. dUTP + Cytidine <=> dUDP + CMP (R02372). Catalysed by uridine kinase: udk.
  CDP <=> CMP. ATP + CMP <=> ADP + CDP (R00512, EC 2.7.4.25). Catalysed by CMP/dCMP kinase: cmk (ACSTS3_07090).
  dUTP <=> UTP. UTP + Formate <=> dUTP + CO2 + H2O (R11635, EC 1.1.98.6). Catalysed by ribonucleoside-triphosphate reductase (formate): nrdD.
  CTP <=> dCTP. CTP + Formate <=> dCTP + CO2 + H2O (R11636, EC 1.1.98.6). Catalysed by ribonucleoside-triphosphate reductase (formate): nrdD.
  L-Serine <=> 5,10-Methylenetetrahydromethanopterin. L-Serine + 5,6,7,8-Tetrahydromethanopterin <=> 5,10-Methylenetetrahydromethanopterin + Glycine + H2O (R09099, EC 2.1.2.1). Catalysed by glycine hydroxymethyltransferase: glyA.
  Uroporphyrinogen I <=> Coproporphyrinogen I. Uroporphyrinogen I <=> Coproporphyrinogen I + 4 CO2 (R04972, EC 4.1.1.37). Catalysed by uroporphyrinogen decarboxylase: hemE.
  Heme <=> Heme O. Heme + H2O + trans,trans-Farnesyl diphosphate <=> Heme O + Diphosphate (R07411, EC 2.5.1.141). Catalysed by heme o synthase: cyoE (ACSTS3_14855).
  Hydroxyproline <=> L-1-Pyrroline-3-hydroxy-5-carboxylate. Hydroxyproline + NAD+ <=> L-1-Pyrroline-3-hydroxy-5-carboxylate + NADH + H+ (R03291, EC 1.5.1.2). Catalysed by pyrroline-5-carboxylate reductase: proC.
  Hydroxyproline <=> L-1-Pyrroline-3-hydroxy-5-carboxylate. Hydroxyproline + NADP+ <=> L-1-Pyrroline-3-hydroxy-5-carboxylate + NADPH + H+ (R03293, EC 1.5.1.2). Catalysed by pyrroline-5-carboxylate reductase: proC.
  UMP <=> Uridine. UMP + H2O <=> Uridine + Orthophosphate (R00963, EC 3.1.3.5). Catalysed by 5'/3'-nucleotidase: surE.
  UMP <=> Uracil. UMP + Diphosphate <=> Uracil + 5-Phospho-alpha-D-ribose 1-diphosphate (R00966, EC 2.4.2.9). Catalysed by uracil phosphoribosyltransferase: upp (ACSTS3_19420).
  UMP <=> Uridine. UTP + Uridine <=> UDP + UMP (R00967). Catalysed by uridine kinase: udk.
  UMP <=> Uridine. GTP + Uridine <=> GDP + UMP (R00968, EC 2.7.1.48). Catalysed by uridine kinase: udk.
  UMP <=> Uridine. ITP + Uridine <=> IDP + UMP (R00970). Catalysed by uridine kinase: udk.
  UMP <=> Uridine. dGTP + Uridine <=> dGDP + UMP (R01880). Catalysed by uridine kinase: udk.
  UMP <=> Uridine. dTTP + Uridine <=> dTDP + UMP (R02097). Catalysed by uridine kinase: udk.
  UMP <=> Uridine. dCTP + Uridine <=> dCDP + UMP (R02327). Catalysed by uridine kinase: udk.
  UMP <=> Uridine. dUTP + Uridine <=> dUDP + UMP (R02332). Catalysed by uridine kinase: udk.
  Undecaprenyl-diphospho-N-acetylmuramoyl-L-alanyl-D-glutamyl-meso-2,6-diaminopimeloyl-D-alanyl-D-alanine <=> Undecaprenyl-diphospho-N-acetylmuramoyl-(N-acetylglucosamine)-L-alanyl-D-glutamyl-meso-2,6-diaminopimeloyl-D-alanyl-D-alanine. Undecaprenyl-diphospho-N-acetylmuramoyl-L-alanyl-D-glutamyl-meso-2,6-diaminopimeloyl-D-alanyl-D-alanine + UDP-N-acetyl-alpha-D-glucosamine <=> Undecaprenyl-diphospho-N-acetylmuramoyl-(N-acetylglucosamine)-L-alanyl-D-glutamyl-meso-2,6-diaminopimeloyl-D-alanyl-D-alanine + UDP (R05032, EC 2.4.1.227). Catalysed by UDP-N-acetylglucosamine--N-acetylmuramyl-(pentapeptide) pyrophosphoryl-undecaprenol N-acetylglucosamine transferase: murG (ACSTS3_12965).
  L-Formylkynurenine <=> Formylanthranilate. L-Formylkynurenine + H2O <=> Formylanthranilate + L-Alanine (R03936, EC 3.7.1.3). Catalysed by kynureninase: kynU.
  Anthranilate <=> L-Kynurenine. L-Kynurenine + H2O <=> Anthranilate + L-Alanine (R00987, EC 3.7.1.3). Catalysed by kynureninase: kynU.
  Nicotinate D-ribonucleotide <=> Nicotinate D-ribonucleoside. Nicotinate D-ribonucleotide + H2O <=> Nicotinate D-ribonucleoside + Orthophosphate (R03346, EC 3.1.3.5). Catalysed by 5'/3'-nucleotidase: surE.
  Nicotinate D-ribonucleoside <=> Nicotinate. Nicotinate D-ribonucleoside + Orthophosphate <=> Nicotinate + alpha-D-Ribose 1-phosphate + H+ (R02295, EC 2.4.2.1). Catalysed by purine-nucleoside phosphorylase: deoD.
  NAD+ <=> NADP+. NADPH + NAD+ + H+ <=> NADP+ + NADH + H+ (R13176, EC 7.1.1.1). Catalysed by proton-translocating NAD(P)+ transhydrogenase subunit beta: ACSTS3_10395.
  dGDP <=> dGTP. dGTP + Pyruvate <=> dGDP + Phosphoenolpyruvate (R01858, EC 2.7.1.40). Catalysed by pyruvate kinase: pyk.
  dCDP <=> dCMP. ATP + dCMP <=> ADP + dCDP (R01665, EC 2.7.4.25). Catalysed by CMP/dCMP kinase: cmk.
  L-Alanine <=> D-Alanine (R00401, EC 5.1.1.1). Catalysed by alanine racemase: alr (ACSTS3_18345).
  Indole <=> L-Tryptophan. L-Serine + Indole <=> L-Tryptophan + H2O (R00674, EC 4.2.1.20). Catalysed by tryptophan synthase alpha chain: trpA.
  Pyridoxal phosphate <=> Pyridoxamine phosphate. Pyridoxamine phosphate + H2O + Oxygen <=> Pyridoxal phosphate + Ammonia + Hydrogen peroxide (R00277, EC 1.4.3.5). Catalysed by pyridoxamine 5'-phosphate oxidase: pdxH.
  Thymidine <=> dTMP. dTMP + H2O <=> Thymidine + Orthophosphate (R01569, EC 3.1.3.5). Catalysed by 5'/3'-nucleotidase: surE.
  7,8-Diaminononanoate <=> 8-Amino-7-(carboxyamino)nonanoate. 7,8-Diaminononanoate + CO2 <=> 8-Amino-7-(carboxyamino)nonanoate (R12933, EC 6.3.3.3). Catalysed by dethiobiotin synthetase: bioD.
  O-Acetyl-L-serine <=> S-Sulfo-L-cysteine. O-Acetyl-L-serine + Thiosulfate <=> S-Sulfo-L-cysteine + Acetate (R03132, EC 2.5.1.144). Catalysed by S-sulfo-L-cysteine synthase (O-acetyl-L-serine-dependent): cysM (ACSTS3_06900).
  Reduced FMN <=> Dimethylbenzimidazole. Reduced FMN + Oxygen <=> Dimethylbenzimidazole + D-Erythrose 4-phosphate + H2O (R09083, EC 1.13.11.79). Catalysed by 5,6-dimethylbenzimidazole synthase: bluB (ACSTS3_13910).
  Propanoate <=> Propanoyl-CoA. ATP + Propanoate + CoA <=> AMP + Diphosphate + Propanoyl-CoA (R00925, EC 6.2.1.1). Catalysed by acetyl-CoA synthetase: acs.
  D-Tagatose 6-phosphate <=> D-Tagatose 1,6-bisphosphate. D-Tagatose 6-phosphate + ATP <=> D-Tagatose 1,6-bisphosphate + ADP (R03236, EC 2.7.1.11). Catalysed by 6-phosphofructokinase 1: pfkA.
  D-Tagatose 6-phosphate <=> D-Tagatose 1,6-bisphosphate. CTP + D-Tagatose 6-phosphate <=> CDP + D-Tagatose 1,6-bisphosphate (R03237, EC 2.7.1.11). Catalysed by 6-phosphofructokinase 1: pfkA.
  D-Tagatose 6-phosphate <=> D-Tagatose 1,6-bisphosphate. UTP + D-Tagatose 6-phosphate <=> UDP + D-Tagatose 1,6-bisphosphate (R03238, EC 2.7.1.11). Catalysed by 6-phosphofructokinase 1: pfkA.
  D-Tagatose 6-phosphate <=> D-Tagatose 1,6-bisphosphate. ITP + D-Tagatose 6-phosphate <=> IDP + D-Tagatose 1,6-bisphosphate (R03239, EC 2.7.1.11). Catalysed by 6-phosphofructokinase 1: pfkA.
  N-Acetyl-D-glucosamine 6-phosphate <=> N-Acetylmuramic acid 6-phosphate. (R)-Lactate + N-Acetyl-D-glucosamine 6-phosphate <=> N-Acetylmuramic acid 6-phosphate + H2O (R08555, EC 4.2.1.126). Catalysed by N-acetylmuramic acid 6-phosphate etherase: murQ (ACSTS3_02825).
  Cardiolipin <=> Phosphatidylglycerol. 2 Phosphatidylglycerol <=> Cardiolipin + Glycerol (R07390, EC 2.7.8.-). Catalysed by cardiolipin synthase A/B: cls (ACSTS3_13985), cls (ACSTS3_20200).
  D-Glucose 6-phosphate <=> D-Fructose 6-phosphate (R00771, EC 5.3.1.9). Catalysed by glucose-6-phosphate isomerase: pgi.
  Glutathione <=> Cys-Gly. Glutathione + H2O <=> Cys-Gly + L-Glutamate (R00494, EC 3.4.19.13). Catalysed by gamma-glutamyltranspeptidase / glutathione hydrolase: ggt (ACSTS3_04225).
  Glutathione <=> (5-L-Glutamyl)-L-amino acid. Glutathione + L-Amino acid <=> Cys-Gly + (5-L-Glutamyl)-L-amino acid (R01262, EC 2.3.2.2). Catalysed by gamma-glutamyltranspeptidase / glutathione hydrolase: ggt.
  R-S-Glutathione <=> R-S-Cysteinylglycine. R-S-Glutathione + H2O <=> R-S-Cysteinylglycine + L-Glutamate (R03916, EC 2.3.2.2). Catalysed by gamma-glutamyltranspeptidase / glutathione hydrolase: ggt.
  Glutathione disulfide <=> Glutathione. Hydrogen peroxide + 2 Glutathione <=> Glutathione disulfide + 2 H2O (R00274, EC 1.11.1.9). Catalysed by glutathione peroxidase: ACSTS3_22055.
  L-Asparagine <=> L-Aspartate. ATP + L-Aspartate + L-Glutamine + H2O <=> AMP + Diphosphate + L-Asparagine + L-Glutamate (R00578, EC 6.3.5.4). Catalysed by asparagine synthase (glutamine-hydrolysing): asnB (ACSTS3_12320).
  ITP <=> IDP. ATP + IDP <=> ADP + ITP (R00722, EC 2.7.4.6). Catalysed by nucleoside-diphosphate kinase: ACSTS3_11055.
  2-Oxosuccinamate <=> Oxaloacetate. 2-Oxosuccinamate + H2O <=> Oxaloacetate + Ammonia (R00348, EC 3.5.1.3). Catalysed by omega-amidase: ACSTS3_18885.
  Deoxycytidine <=> dCMP. dCMP + H2O <=> Deoxycytidine + Orthophosphate (R01664, EC 3.1.3.5). Catalysed by 5'/3'-nucleotidase: surE.
  Deoxycytidine <=> dCMP. ATP + Deoxycytidine <=> ADP + dCMP (R01666, EC 2.7.1.74). Catalysed by deoxyadenosine/deoxycytidine kinase: ACSTS3_13285.
  Pyridoxal <=> Pyridoxamine. Pyridoxamine + H2O + Oxygen <=> Pyridoxal + Ammonia + Hydrogen peroxide (R01710, EC 1.4.3.5). Catalysed by pyridoxamine 5'-phosphate oxidase: pdxH.
  Pyridoxal <=> Pyridoxine. Pyridoxine + Oxygen <=> Pyridoxal + Hydrogen peroxide (R01711, EC 1.4.3.5). Catalysed by pyridoxamine 5'-phosphate oxidase: pdxH.
  Nicotinamide-beta-riboside <=> Nicotinamide. Nicotinamide-beta-riboside + Orthophosphate <=> Nicotinamide + alpha-D-Ribose 1-phosphate (R02294, EC 2.4.2.1). Catalysed by purine-nucleoside phosphorylase: deoD.
  Nicotinamide-beta-riboside <=> Nicotinamide D-ribonucleotide. Nicotinamide D-ribonucleotide + H2O <=> Nicotinamide-beta-riboside + Orthophosphate (R02323, EC 3.1.3.5). Catalysed by 5'/3'-nucleotidase: surE.
  Nicotinamide D-ribonucleotide <=> NAD+. ATP + Nicotinamide D-ribonucleotide <=> Diphosphate + NAD+ (R00137, EC 2.7.7.18). Catalysed by nicotinate-nucleotide adenylyltransferase: nadD.
  Nicotinamide D-ribonucleotide <=> Nicotinamide. Nicotinamide D-ribonucleotide + Diphosphate <=> Nicotinamide + 5-Phospho-alpha-D-ribose 1-diphosphate (R01271, EC 2.4.2.12). Catalysed by nicotinamide phosphoribosyltransferase: ACSTS3_06300.
  Deoxyuridine <=> dUMP. dUMP + H2O <=> Deoxyuridine + Orthophosphate (R02102, EC 3.1.3.5). Catalysed by 5'/3'-nucleotidase: surE.
  Deoxyuridine <=> Uracil. Deoxyuridine + Orthophosphate <=> Uracil + 2-Deoxy-D-ribose 1-phosphate (R02484, EC 2.4.2.1). Catalysed by purine-nucleoside phosphorylase: deoD.
  beta-D-Fructose 6-phosphate <=> alpha-D-Glucose 6-phosphate. alpha-D-Glucose 6-phosphate <=> beta-D-Fructose 6-phosphate (R02740, EC 5.3.1.9). Catalysed by glucose-6-phosphate isomerase: pgi.
  3-Oxoacyl-[acyl-carrier protein] <=> (3R)-3-Hydroxyacyl-[acyl-carrier protein]. (3R)-3-Hydroxyacyl-[acyl-carrier protein] + NADP+ <=> 3-Oxoacyl-[acyl-carrier protein] + NADPH + H+ (R02767, EC 1.1.1.100). Catalysed by 3-oxoacyl-[acyl-carrier protein] reductase: fabG.
  UDP-N-acetylmuramoyl-L-alanine <=> UDP-N-acetylmuramoyl-L-alanyl-D-glutamate. ATP + UDP-N-acetylmuramoyl-L-alanine + D-Glutamate <=> ADP + Orthophosphate + UDP-N-acetylmuramoyl-L-alanyl-D-glutamate (R02783, EC 6.3.2.9). Catalysed by UDP-N-acetylmuramoylalanine--D-glutamate ligase: murD (ACSTS3_12975).
  MurAc(oyl-L-Ala-D-gamma-Glu-L-Lys-D-Ala-D-Ala)-diphospho-undecaprenol <=> Undecaprenyl-diphospho-N-acetylmuramoyl-(N-acetylglucosamine)-L-alanyl-gamma-D-glutamyl-L-lysyl-D-alanyl-D-alanine. MurAc(oyl-L-Ala-D-gamma-Glu-L-Lys-D-Ala-D-Ala)-diphospho-undecaprenol + UDP-N-acetyl-alpha-D-glucosamine <=> Undecaprenyl-diphospho-N-acetylmuramoyl-(N-acetylglucosamine)-L-alanyl-gamma-D-glutamyl-L-lysyl-D-alanyl-D-alanine + UDP (R05662, EC 2.4.1.227). Catalysed by UDP-N-acetylglucosamine--N-acetylmuramyl-(pentapeptide) pyrophosphoryl-undecaprenol N-acetylglucosamine transferase: murG.
  3'-AMP <=> Adenosine. 3'-AMP + H2O <=> Adenosine + Orthophosphate (R01562, EC 3.1.3.6). Catalysed by 5'/3'-nucleotidase: surE.
  3'-UMP <=> Uridine. 3'-UMP + H2O <=> Uridine + Orthophosphate (R01877, EC 3.1.3.6). Catalysed by 5'/3'-nucleotidase: surE.
  Carbamate <=> Carbamoyl phosphate. ATP + Carbamate <=> ADP + Carbamoyl phosphate (R01395, EC 6.3.5.5). Catalysed by carbamoyl-phosphate synthase large subunit: carB; carbamoyl-phosphate synthase small subunit: carA.
  D-Allose 6-phosphate <=> D-Allulose 6-phosphate (R09030, EC 5.3.1.6). Catalysed by ribose 5-phosphate isomerase B: rpiB.
  L-Selenocysteine <=> L-Alanine + Hydrogen selenide. L-Selenocysteine + Reduced acceptor <=> Hydrogen selenide + L-Alanine + Acceptor (R03599, EC 4.4.1.16). Catalysed by cysteine desulfurase / selenocysteine lyase: ACSTS3_17960.
  3'-CMP <=> Cytidine. 3'-CMP + H2O <=> Cytidine + Orthophosphate (R02370, EC 3.1.3.6). Catalysed by 5'/3'-nucleotidase: surE.
  3-Hydroxyisovaleryl-CoA <=> 3-Methylcrotonyl-CoA. 3-Hydroxyisovaleryl-CoA <=> 3-Methylcrotonyl-CoA + H2O (R04137, EC 4.2.1.17). Catalysed by enoyl-CoA hydratase: ACSTS3_05660.
  (2S,3S)-3-Hydroxy-2-methylbutanoyl-CoA <=> 2-Methylbut-2-enoyl-CoA. (2S,3S)-3-Hydroxy-2-methylbutanoyl-CoA <=> 2-Methylbut-2-enoyl-CoA + H2O (R04204, EC 4.2.1.17). Catalysed by enoyl-CoA hydratase: ACSTS3_05660.
  Selenohomocysteine <=> L-Selenomethionine. Selenohomocysteine + 5-Methyltetrahydropteroyltri-L-glutamate <=> L-Selenomethionine + Tetrahydropteroyltri-L-glutamate (R09365, EC 2.1.1.14). Catalysed by 5-methyltetrahydropteroyltriglutamate--homocysteine methyltransferase: metE.
  Guanosine 3'-phosphate <=> Guanosine. Guanosine 3'-phosphate + H2O <=> Guanosine + Orthophosphate (R02148, EC 3.1.3.6). Catalysed by 5'/3'-nucleotidase: surE.
  Acyl-[acyl-carrier protein] + Malonyl-[acyl-carrier protein] <=> 3-Oxoacyl-[acyl-carrier protein] + CO2 + Acyl-carrier protein (R02768, EC 2.3.1.41). Catalysed by 3-oxoacyl-[acyl-carrier-protein] synthase I: ACSTS3_15780, ACSTS3_15795, ACSTS3_15855.

## Other genes on the map
  atpE (ACSTS3_17395): F-type H+-transporting ATPase subunit c [K02110]
  atpA (ACSTS3_17380): F-type H+/Na+-transporting ATPase subunit alpha [K02111; EC 7.1.2.2, 7.2.2.1]
  atpD (ACSTS3_18985): F-type H+/Na+-transporting ATPase subunit beta [K02112; EC 7.1.2.2, 7.2.2.1]
  atpH (ACSTS3_17385): F-type H+-transporting ATPase subunit delta [K02113]
  atpG (ACSTS3_17375): F-type H+-transporting ATPase subunit gamma [K02115]
  pbpC (ACSTS3_16335): penicillin-binding protein 1C [K05367; EC 2.4.99.28]
  mrdA (ACSTS3_15420): penicillin-binding protein 2 [K05515; EC 3.4.16.4]

Name of this pathway: Metabolic pathways - Aquimarina muelleri
KEGG pathway amue01100

## Modules complete in this genome
  Lysine biosynthesis, DAP aminotransferase pathway, aspartate => lysine (M00527)
  Tryptophan biosynthesis, chorismate => tryptophan (M00023)
  Histidine biosynthesis, PRPP => histidine (M00026)
  De novo purine biosynthesis, PRPP + glutamine => IMP (M00048)
  Adenine ribonucleotide biosynthesis, IMP => ADP,ATP (M00049)
  Citrate cycle, second carbon oxidation, 2-oxoglutarate => oxaloacetate (M00011)
  Glyoxylate cycle (M00012)
  Gluconeogenesis, oxaloacetate => fructose-6P (M00003)
  PRPP biosynthesis, ribose-5P => PRPP (M00005)
  Pentose phosphate pathway, non-oxidative phase, fructose-6P => ribose-5P (M00007)
  Coenzyme A biosynthesis, pantothenate => CoA (M00120)
  Cobalamin biosynthesis, cobyrinate a,c-diamide => cobalamin (M00122)
  Denitrification, nitrate => nitrogen (M00529)
  Isoleucine biosynthesis, threonine => 2-oxobutanoate => isoleucine (M00570)
  F-type ATPase, prokaryotes and chloroplasts (M00157)
  Phosphate acetyltransferase-acetate kinase pathway, acetyl-CoA => acetate (M00579)
  Leucine biosynthesis, 2-oxoisovalerate => 2-oxoisocaproate (M00432)
  Fatty acid biosynthesis, elongation (M00083)
  CAM (Crassulacean acid metabolism), dark (M00168)
  Lipoic acid biosynthesis, plants and bacteria, octanoyl-ACP => dihydrolipoyl-E2/H (M00881)
  UDP-ManNAcA biosynthesis, UDP-GlcNAc => UDP-ManNAcA (M01014)
  UDP-Galf biosynthesis, UDP-Glc => UDP-Galf (M01004)
  GDP-Man biosynthesis, Fru-6P => GDP-Man (M01000)
